# Biosynthesis of secondary metabolites - Mesomycoplasma hyopneumoniae 7422
KEGG pathway mhyo01110
Organism: Mesomycoplasma hyopneumoniae 7422 (Prokaryotes > Bacteria > Mycoplasmatota > Mesomycoplasma)
The steps and any description are KEGG's general ones. This genome's genes are matched to them by orthology.
Class: Pathway map

[Reactions]
L-Glutamate <=> L-Glutamyl-tRNA(Glu). tRNA(Glu) + L-Glutamate + ATP <=> L-Glutamyl-tRNA(Glu) + Diphosphate + AMP (R05578, EC 6.1.1.17). Catalysed by glutamyl-tRNA synthetase: gltX (MHL_3511).
Glycine <=> L-Serine. 5,10-Methylenetetrahydrofolate + Glycine + H2O <=> Tetrahydrofolate + L-Serine (R00945, EC 2.1.2.1). Catalysed by glycine hydroxymethyltransferase: glyA (MHL_3171).
Glycine <=> Ammonia. Glycine + Tetrahydrofolate + NAD+ <=> 5,10-Methylenetetrahydrofolate + Ammonia + CO2 + NADH + H+ (R01221, EC 1.4.1.27). Catalysed by dihydrolipoyl dehydrogenase: pdhD (MHL_1873), MHL_3405.
5-Amino-6-(5'-phospho-D-ribitylamino)uracil <=> 5-Amino-6-(1-D-ribitylamino)uracil. 5-Amino-6-(5'-phospho-D-ribitylamino)uracil + H2O <=> 5-Amino-6-(1-D-ribitylamino)uracil + Orthophosphate (R07280, EC 3.1.3.104). Catalysed by 5-amino-6-(5-phospho-D-ribitylamino)uracil phosphatase: MHL_1741.
Riboflavin <=> FMN. ATP + Riboflavin <=> ADP + FMN (R00549, EC 2.7.1.26). Catalysed by riboflavin kinase / FMN adenylyltransferase: MHL_2943.
FMN <=> FAD. ATP + FMN <=> Diphosphate + FAD (R00161, EC 2.7.7.2). Catalysed by riboflavin kinase / FMN adenylyltransferase: MHL_2943.
D-Fructose 6-phosphate <=> D-Mannose 6-phosphate. D-Mannose 6-phosphate <=> D-Fructose 6-phosphate (R00772, EC 5.3.1.8). Catalysed by mannose-6-phosphate isomerase: MHL_2808.
L-Methionine <=> S-Adenosyl-L-methionine. Orthophosphate + Diphosphate + S-Adenosyl-L-methionine <=> ATP + L-Methionine + H2O (R00177, EC 2.5.1.6). Catalysed by S-adenosylmethionine synthetase: metK (MHL_1653).
Pyruvate <=> Phosphoenolpyruvate. ATP + Pyruvate <=> ADP + Phosphoenolpyruvate (R00200, EC 2.7.1.40). Catalysed by pyruvate kinase: MHL_2970.
Pyruvate <=> Acetyl-CoA. Pyruvate + CoA + NAD+ <=> Acetyl-CoA + CO2 + NADH + H+ (R00209, EC 1.2.1.104). Catalysed by pyruvate dehydrogenase E1 component subunit alpha: pdhA (MHL_0518); pyruvate dehydrogenase E1 component subunit beta: pdhB (MHL_3177); dihydrolipoyl dehydrogenase: pdhD, MHL_3405; pyruvate dehydrogenase E2 component (dihydrolipoyllysine-residue acetyltransferase): pdhC (MHL_3167).
2-Oxoglutarate <=> Succinyl-CoA. 2-Oxoglutarate + CoA + NAD+ <=> Succinyl-CoA + CO2 + NADH + H+ (R08549, EC 1.2.1.105). Catalysed by dihydrolipoyl dehydrogenase: pdhD, MHL_3405.
3-Phospho-D-glycerate <=> 3-Phospho-D-glyceroyl phosphate. ATP + 3-Phospho-D-glycerate <=> ADP + 3-Phospho-D-glyceroyl phosphate (R01512, EC 2.7.2.3). Catalysed by phosphoglycerate kinase: MHL_1789.
2-Phospho-D-glycerate <=> Phosphoenolpyruvate. 2-Phospho-D-glycerate <=> Phosphoenolpyruvate + H2O (R00658, EC 4.2.1.11). Catalysed by enolase 1/2/3: MHL_0974.
2-Phospho-D-glycerate <=> 3-Phospho-D-glycerate (R01518, EC 5.4.2.12). Catalysed by 2,3-bisphosphoglycerate-independent phosphoglycerate mutase: MHL_3024.
ATP + Glycerol <=> ADP + sn-Glycerol 3-phosphate (R00847, EC 2.7.1.30). Catalysed by glycerol kinase: glpK (MHL_2942).
Phosphatidate <=> CDP-diacylglycerol. CTP + Phosphatidate <=> Diphosphate + CDP-diacylglycerol (R01799, EC 2.7.7.41). Catalysed by phosphatidate cytidylyltransferase: cdsA (MHL_2880).
Phosphatidate <=> 1-Acyl-sn-glycerol 3-phosphate. Phosphatidate + CoA <=> 1-Acyl-sn-glycerol 3-phosphate + Acyl-CoA (R02241, EC 2.3.1.51). Catalysed by 1-acyl-sn-glycerol-3-phosphate acyltransferase: plsC (MHL_2790).
D-Fructose 6-phosphate <=> D-Fructose 1,6-bisphosphate. ATP + D-Fructose 6-phosphate <=> ADP + D-Fructose 1,6-bisphosphate (R00756, EC 2.7.1.11). Catalysed by 6-phosphofructokinase 1: pfkA (MHL_0499).
D-Fructose 1,6-bisphosphate <=> Glycerone phosphate + D-Glyceraldehyde 3-phosphate (R01068, EC 4.1.2.13). Catalysed by fructose-bisphosphate aldolase, class II: MHL_3403.
D-Glyceraldehyde 3-phosphate <=> Glycerone phosphate (R01015, EC 5.3.1.1). Catalysed by triosephosphate isomerase (TIM): tpiA (MHL_0397).
D-Glyceraldehyde 3-phosphate <=> 3-Phospho-D-glyceroyl phosphate. D-Glyceraldehyde 3-phosphate + Orthophosphate + NAD+ <=> 3-Phospho-D-glyceroyl phosphate + NADH + H+ (R01061, EC 1.2.1.12). Catalysed by glyceraldehyde 3-phosphate dehydrogenase (phosphorylating): MHL_3233.
D-Glyceraldehyde 3-phosphate + D-Fructose 6-phosphate <=> D-Erythrose 4-phosphate + D-Xylulose 5-phosphate. D-Fructose 6-phosphate + D-Glyceraldehyde 3-phosphate <=> D-Erythrose 4-phosphate + D-Xylulose 5-phosphate (R01067, EC 2.2.1.1). Catalysed by transketolase: MHL_3228.
D-Glyceraldehyde 3-phosphate + Sedoheptulose 7-phosphate <=> D-Xylulose 5-phosphate + D-Ribose 5-phosphate. Sedoheptulose 7-phosphate + D-Glyceraldehyde 3-phosphate <=> D-Ribose 5-phosphate + D-Xylulose 5-phosphate (R01641, EC 2.2.1.1). Catalysed by transketolase: MHL_3228.
D-Ribose 5-phosphate <=> 5-Phospho-alpha-D-ribose 1-diphosphate. ATP + D-Ribose 5-phosphate <=> AMP + 5-Phospho-alpha-D-ribose 1-diphosphate (R01049, EC 2.7.6.1). Catalysed by ribose-phosphate pyrophosphokinase: prsA (MHL_2474).
D-Ribose 5-phosphate <=> D-Ribulose 5-phosphate (R01056, EC 5.3.1.6). Catalysed by ribose 5-phosphate isomerase B: rpiB (MHL_2163).
2-Oxoadipate <=> Glutaryl-CoA. 2-Oxoadipate + CoA + NAD+ <=> Glutaryl-CoA + CO2 + NADH + H+ (R01933, EC 1.2.1.-). Catalysed by dihydrolipoyl dehydrogenase: pdhD, MHL_3405.
alpha-D-Glucose 6-phosphate <=> beta-D-Glucose 6-phosphate (R02739, EC 5.3.1.9). Catalysed by glucose-6-phosphate isomerase: pgiB (MHL_3151).
alpha-D-Glucose 6-phosphate <=> beta-D-Fructose 6-phosphate (R02740, EC 5.3.1.9). Catalysed by glucose-6-phosphate isomerase: pgiB.
alpha-D-Glucose 6-phosphate <=> D-Fructose 6-phosphate (R13199, EC 5.3.1.9). Catalysed by glucose-6-phosphate isomerase: pgiB.
D-Glucose 6-phosphate <=> D-Glucose. ATP + D-Glucose <=> ADP + D-Glucose 6-phosphate (R00299, EC 2.7.1.2). Catalysed by glucokinase: MHL_3109.
D-Glucose 6-phosphate <=> D-Fructose 6-phosphate (R00771, EC 5.3.1.9). Catalysed by glucose-6-phosphate isomerase: pgiB.
Starch <=> D-Glucose 1-phosphate. Starch + Orthophosphate <=> Amylose + D-Glucose 1-phosphate (R02111, EC 2.4.1.1). Catalysed by pullulanase: pulA (MHL_3104).
Aminofructose 6-phosphate <=> Iminoerythrose 4-phosphate. Aminofructose 6-phosphate + D-Ribose 5-phosphate <=> Iminoerythrose 4-phosphate + Sedoheptulose 7-phosphate (R06590, EC 2.2.1.1). Catalysed by transketolase: MHL_3228.
AMP <=> ADP. ATP + AMP <=> 2 ADP (R00127, EC 2.7.4.3). Catalysed by adenylate kinase: MHL_0660.
Xanthosine 5'-phosphate <=> Xanthine. Xanthosine 5'-phosphate + Diphosphate <=> Xanthine + 5-Phospho-alpha-D-ribose 1-diphosphate (R02142, EC 2.4.2.8). Catalysed by hypoxanthine phosphoribosyltransferase: MHL_1019.
Xanthosine <=> Xanthine. Xanthosine + Orthophosphate <=> Xanthine + alpha-D-Ribose 1-phosphate (R02297, EC 2.4.2.1). Catalysed by purine-nucleoside phosphorylase: deoD (MHL_2846).
beta-D-Glucose <=> beta-D-Glucose 6-phosphate. ATP + beta-D-Glucose <=> ADP + beta-D-Glucose 6-phosphate (R01600, EC 2.7.1.2). Catalysed by glucokinase: MHL_3109.
alpha-D-Glucose <=> alpha-D-Glucose 6-phosphate. ATP + alpha-D-Glucose <=> ADP + alpha-D-Glucose 6-phosphate (R01786, EC 2.7.1.2). Catalysed by glucokinase: MHL_3109.
Enzyme N6-(dihydrolipoyl)lysine + NAD+ <=> Enzyme N6-(lipoyl)lysine + NADH + H+ (R07618, EC 1.8.1.4). Catalysed by dihydrolipoyl dehydrogenase: pdhD, MHL_3405.
